Cardiolipin Biosynthesis CL(i-12:0/a-13:0/a-25:0/a-25:0)[rac] (SMP0408290)

Organism: Mus musculus
Category: Metabolite Pathway / Metabolic

Summary:
Cardiolipin (CL) is an important component of the inner mitochondrial membrane where it constitutes about 20% of the total lipid composition. It is essential for the optimal function of numerous enzymes that are involved in mitochondrial energy metabolism (Wikipedia). Cardiolipin biosynthesis occurs mainly in the mitochondria, but there also exists an alternative synthesis route for CDP-diacylglycerol that takes place in the endoplasmic reticulum. This second route may supplement this pathway. All membrane-localized enzymes are coloured dark green in the image. First, dihydroxyacetone phosphate (or glycerone phosphate) from glycolysis is used by the cytosolic enzyme glycerol-3-phosphate dehydrogenase [NAD(+)] to synthesize sn-glycerol 3-phosphate. Second, the mitochondrial outer membrane enzyme glycerol-3-phosphate acyltransferase esterifies an acyl-group to the sn-1 position of sn-glycerol 3-phosphate to form 1-acyl-sn-glycerol 3-phosphate (lysophosphatidic acid or LPA). Third, the enzyme 1-acyl-sn-glycerol-3-phosphate acyltransferase converts LPA into phosphatidic acid (PA or 1,2-diacyl-sn-glycerol 3-phosphate) by esterifying an acyl-group to the sn-2 position of the glycerol backbone. PA is then transferred to the inner mitochondrial membrane to continue cardiolipin synthesis. Fourth, magnesium-dependent phosphatidate cytidylyltransferase catalyzes the conversion of PA into CDP-diacylglycerol. Fifth, CDP-diacylglycerol--glycerol-3-phosphate 3-phosphatidyltransferase synthesizes phosphatidylglycerophosphate (PGP). Sixth, phosphatidylglycerophosphatase and protein-tyrosine phosphatase dephosphorylates PGP to form phosphatidylglycerol (PG). Last, cardiolipin synthase catalyzes the synthesis of cardiolipin by transferring a phosphatidyl group from a second CDP-diacylglycerol to PG. It requires a divalent metal cation cofactor.

Reactions among these elements:
1. Dihydroxyacetone phosphate + NADH => Glycerol 3-phosphate + NAD; enzyme: Glycerol-3-phosphate dehydrogenase [NAD(+)], cytoplasmic (Gpd1)
2. Isododecanoyl-CoA + Glycerol 3-phosphate => Coenzyme A + LysoPA(i-12:0/0:0); enzyme: Glycerol-3-phosphate acyltransferase
3. LysoPA(i-12:0/0:0) + Anteisotridecanoyl-CoA => PA(i-12:0/a-13:0) + Coenzyme A; enzyme: 1-Acyl-sn-glycerol-3-phosphate acyltransferase epsilon
4. Cytidine triphosphate + PA(i-12:0/a-13:0) => Pyrophosphate + CDP-DG(i-12:0/a-13:0); enzyme: Phosphatidate cytidylyltransferase 2
5. CDP-DG(i-12:0/a-13:0) + Glycerol 3-phosphate => PGP(i-12:0/a-13:0) + Cytidine monophosphate; enzyme: CDP-diacylglycerol--glycerol-3-phosphate 3-phosphatidyltransferase, mitochondrial

Proteins:
Glycerol-3-phosphate dehydrogenase [NAD(+)], cytoplasmic (Gpd1, P13707); Glycerol-3-phosphate dehydrogenase [NAD(+)], cytoplasmic (Gpd1, Q5DTS5); 1-Acyl-sn-glycerol-3-phosphate acyltransferase epsilon (Agpat5, Q9D1E8); 1-acyl-sn-glycerol-3-phosphate acyltransferase epsilon (Agpat5, Q8CGN6); Phosphatidate cytidylyltransferase 2 (Cds2, Q99L43); Phosphatidate cytidylyltransferase 2 (Cds2, Q6NSU1); CDP-diacylglycerol--glycerol-3-phosphate 3-phosphatidyltransferase, mitochondrial (Pgs1, Q8BHF7); CDP-diacylglycerol--glycerol-3-phosphate 3-phosphatidyltransferase, mitochondrial (Pgs1, Q8R4R7); Phosphatidylglycerophosphatase and protein-tyrosine phosphatase 1 (Ptpmt1, Q66GT5); Phosphatidylglycerophosphatase and protein-tyrosine phosphatase 1 (Ptpmt1, Q9D622); Glycerol-3-phosphate acyltransferase; Cardiolipin synthase

Genes in the diagram:
Gpam, Crls1

Metabolites:
Anteisotridecanoyl-CoA; CDP-DG(a-25:0/a-25:0); CDP-DG(i-12:0/a-13:0); Coenzyme A; Cytidine monophosphate; Cytidine triphosphate; Dihydroxyacetone phosphate; Glycerol 3-phosphate; Hydrogen Ion; Isododecanoyl-CoA; LysoPA(i-12:0/0:0); NAD; NADH; PA(i-12:0/a-13:0); PG(16:0/16:0); PGP(i-12:0/a-13:0); Phosphate; Pyrophosphate; Water

References:
PMID 3027100, PMID 3755721, PMID 3015943, PMID 1721057, PMID 16682971, PMID 16141072